Path2Models BMID000000142588: Lysine degradation
Organism: Terriglobus roseus (strain DSM 18391 / NRRL B-41598 / KBS 63)
3 reactions and 3 genes.
The model assigns no subsystems; reactions are grouped by the KEGG pathway of their KEGG reaction, so a group may be only a fragment of its pathway. Arrows are two-way because the pipeline did not curate directions.

- 2 H(+) + 2-oxoadipate(2-) + Enzyme N6-(lipoyl)lysine <=> CO(2) + [Dihydrolipoyllysine-residue succinyltransferase] S-glutaryldihydrolipoyllysine in the intracellular. 2-Oxoadipate:lipoamde 2-oxidoreductase(decarboxylating and acceptor-succinylating) (EC 1.2.4.2), encoded by Terro_3844.
- dihydrolipoylprotein + glutaryl-CoA(5-) <=> CoA + [Dihydrolipoyllysine-residue succinyltransferase] S-glutaryldihydrolipoyllysine in the intracellular. Glutaryl-CoA:dihydrolipoamide S-succinyltransferase (EC 2.3.1.61), encoded by Terro_0151.
- H(+) + NADH(2-) + acetoacetyl-CoA(4-) <=> (S)-3-hydroxybutanoyl-CoA(4-) + NAD(+) in the intracellular. (S)-3-Hydroxybutanoyl-CoA:NAD+ oxidoreductase (EC 1.1.1.157, 1.1.1.211, 1.1.1.35), encoded by Terro_1469.